Streptomycin biosynthesis in Spirochaeta africana DSM 8902
Subsystem of KBase model GCF_000242595.2, a genome-scale metabolic model of Spirochaeta africana DSM 8902. It holds 7 reactions and 6 genes.
The model file names no subsystems; reactions are grouped by the subsystem or pathway that their identifiers have in BiGG, VMH, KEGG or MetaCyc, so a group may be only a fragment of its pathway.

1. dTTP:alpha-D-glucose-1-phosphate thymidylyltransferase (rxn01675_c0), EC 2.7.7.24
   Glucose-1-phosphate + TTP <-> PPi + dTDPglucose  (cytosol)
   Genes: SPIAF_RS00160

2. dTDPglucose 4,6-hydro-lyase (rxn01997_c0), EC 4.2.1.46
   dTDPglucose -> H2O + dTDP-4-oxo-6-deoxy-D-glucose  (cytosol)
   Genes: SPIAF_RS00315 and SPIAF_RS00155

3. dTDP-4-dehydro-6-deoxy-D-glucose 3,5-epimerase (rxn02000_c0), EC 5.1.3.13
   dTDP-4-oxo-6-deoxy-D-glucose -> dTDP-4-oxo-L-rhamnose  (cytosol)

4. dTDP-6-deoxy-L-mannose:NADP+ 4-oxidoreductase (rxn02003_c0), EC 1.1.1.133
   NADPH + H+ + dTDP-4-oxo-L-rhamnose -> NADP + dTDP-rhamnose  (cytosol)

5. 1D-myo-Inositol 3-phosphate phosphohydrolase (rxn00883_c0), EC 3.1.3.25
   H2O + Inositol 3-phosphate -> Phosphate + L-Inositol  (cytosol)
   Genes: SPIAF_RS01215

6. myo-Inositol:NAD+ 2-oxidoreductase (rxn00879_c0), EC 1.1.1.18
   NAD + L-Inositol <-> NADH + H+ + 2-Inosose  (cytosol)
   Genes: SPIAF_RS01430

7. ATP:D-glucose 6-phosphotransferase (rxn00216_c0), EC 2.7.1.1, 2.7.1.2
   ATP + D-Glucose <-> ADP + H+ + D-glucose-6-phosphate  (cytosol)
   Genes: SPIAF_RS06330